blankName (saracardoso/Metabolic_Models): Protein degradation
Organism: Homo sapiens
35 reactions and 21 genes.

- albumin + 608 ATP + 1216 H2O -> 608 ADP + 63 alanine + 27 arginine + 17 asparagine + 36 aspartate + 35 cysteine + 62 glutamate + 20 glutamine + 13 glycine + 619 H+ + 16 histidine + 9 isoleucine + 64 leucine + 60 lysine + 7 methionine + 35 phenylalanine + 608 Pi + 24 proline + 28 serine + 29 threonine + 2 tryptophan + 19 tyrosine + 43 valine in the cytosol. MAR05258, encoded by ALB. Closed in the default model.
- albumin [lysosome] + 608 ATP [lysosome] + 1216 H2O [lysosome] -> 608 ADP [lysosome] + 63 alanine [lysosome] + 27 arginine [lysosome] + 17 asparagine [lysosome] + 36 aspartate [lysosome] + 35 cysteine [lysosome] + 62 glutamate [lysosome] + 20 glutamine [lysosome] + 13 glycine [lysosome] + 619 H+ [cytosol] + 16 histidine [lysosome] + 9 isoleucine [lysosome] + 64 leucine [lysosome] + 60 lysine [lysosome] + 7 methionine [lysosome] + 35 phenylalanine [lysosome] + 608 Pi [lysosome] + 24 proline [lysosome] + 28 serine [lysosome] + 29 threonine [lysosome] + 2 tryptophan [lysosome] + 19 tyrosine [lysosome] + 43 valine [lysosome]. MAR05259, encoded by CTSA or CTSG or LGMN or CTSZ or CTSH or CTSC or CTSD or NAPSA or CTSL or CTSV or CTSK or CTSS or CTSB or TPP1 or CTSW or CTSF or CTSE or CTSO. Closed in the default model.
- antichymotrypsin + 422 ATP + 844 H2O -> 422 ADP + 34 alanine + 16 arginine + 19 asparagine + 25 aspartate + 3 cysteine + 29 glutamate + 17 glutamine + 16 glycine + 434 H+ + 9 histidine + 20 isoleucine + 59 leucine + 26 lysine + 14 methionine + 25 phenylalanine + 422 Pi + 16 proline + 30 serine + 29 threonine + 3 tryptophan + 9 tyrosine + 24 valine in the cytosol. MAR05260, no gene assigned. Closed in the default model.
- antichymotrypsin + 422 ATP + 844 H2O -> 422 ADP + 34 alanine + 16 arginine + 19 asparagine + 25 aspartate + 3 cysteine + 29 glutamate + 17 glutamine + 16 glycine + 434 H+ + 9 histidine + 20 isoleucine + 59 leucine + 26 lysine + 14 methionine + 25 phenylalanine + 422 Pi + 16 proline + 30 serine + 29 threonine + 3 tryptophan + 9 tyrosine + 24 valine in the lysosome. MAR05261, encoded by CTSA or CTSG or LGMN or CTSZ or CTSH or CTSC or CTSD or NAPSA or CTSL or CTSV or CTSK or CTSS or CTSB or TPP1 or CTSW or CTSF or CTSE or CTSO. Closed in the default model.
- antitrypsin + 417 ATP + 834 H2O -> 417 ADP + 26 alanine + 7 arginine + 19 asparagine + 24 aspartate + 3 cysteine + 32 glutamate + 18 glutamine + 24 glycine + 432 H+ + 13 histidine + 20 isoleucine + 51 leucine + 34 lysine + 10 methionine + 27 phenylalanine + 417 Pi + 19 proline + 25 serine + 30 threonine + 3 tryptophan + 6 tyrosine + 27 valine in the cytosol. MAR05262, no gene assigned. Closed in the default model.
- antitrypsin + 417 ATP + 834 H2O -> 417 ADP + 26 alanine + 7 arginine + 19 asparagine + 24 aspartate + 3 cysteine + 32 glutamate + 18 glutamine + 24 glycine + 432 H+ + 13 histidine + 20 isoleucine + 51 leucine + 34 lysine + 10 methionine + 27 phenylalanine + 417 Pi + 19 proline + 25 serine + 30 threonine + 3 tryptophan + 6 tyrosine + 27 valine in the lysosome. MAR05263, encoded by CTSA or CTSG or LGMN or CTSZ or CTSH or CTSC or CTSD or NAPSA or CTSL or CTSV or CTSK or CTSS or CTSB or TPP1 or CTSW or CTSF or CTSE or CTSO. Closed in the default model.
- apoB100 + 4560 ATP + 9120 H2O -> 4560 ADP + 275 alanine + 150 arginine + 247 asparagine + 233 aspartate + 25 cysteine + 298 glutamate + 230 glutamine + 207 glycine + 4584 H+ + 115 histidine + 285 isoleucine + 533 leucine + 357 lysine + 79 methionine + 224 phenylalanine + 4560 Pi + 171 proline + 392 serine + 300 threonine + 37 tryptophan + 151 tyrosine + 252 valine in the cytosol. MAR05264, no gene assigned. Closed in the default model.
- apoB100 + 4560 ATP + 9120 H2O -> 4560 ADP + 275 alanine + 150 arginine + 247 asparagine + 233 aspartate + 25 cysteine + 298 glutamate + 230 glutamine + 207 glycine + 4584 H+ + 115 histidine + 285 isoleucine + 533 leucine + 357 lysine + 79 methionine + 224 phenylalanine + 4560 Pi + 171 proline + 392 serine + 300 threonine + 37 tryptophan + 151 tyrosine + 252 valine in the lysosome. MAR05265, encoded by CTSA or CTSG or LGMN or CTSZ or CTSH or CTSC or CTSD or NAPSA or CTSL or CTSV or CTSK or CTSS or CTSB or TPP1 or CTSW or CTSF or CTSE or CTSO.
- apo-[ACP] + 123 ATP + 246 H2O -> 123 ADP + 11 alanine + 9 arginine + asparagine + 8 aspartate + 2 cysteine + 5 glutamate + 7 glutamine + 6 glycine + 123 H+ + histidine + 4 isoleucine + 20 leucine + 4 lysine + 5 methionine + 3 phenylalanine + 123 Pi + 9 proline + 8 serine + 6 threonine + 4 tyrosine + 11 valine in the cytosol. MAR05266, no gene assigned. Closed in the default model.
- 86 ATP + 172 H2O + mitoApo-[ACP] -> 86 ADP + 3 alanine + arginine + asparagine + 13 aspartate + cysteine + 9 glutamate + 3 glutamine + 3 glycine + 100 H+ + histidine + 8 isoleucine + 10 leucine + 7 lysine + 5 methionine + 3 phenylalanine + 86 Pi + 5 proline + 3 serine + threonine + 4 tyrosine + 6 valine in the mitochondria. MAR05267, no gene assigned. Closed in the default model.
- apoC1 + 82 ATP + 164 H2O -> 82 ADP + 5 alanine + 4 arginine + asparagine + 4 aspartate + 8 glutamate + 3 glutamine + 3 glycine + 81 H+ + 4 isoleucine + 12 leucine + 9 lysine + 2 methionine + 4 phenylalanine + 82 Pi + 4 proline + 9 serine + 3 threonine + tryptophan + 7 valine in the cytosol. MAR05268, no gene assigned. Closed in the default model.
- apoC2 + 100 ATP + 200 H2O -> 100 ADP + 7 alanine + 2 arginine + asparagine + 4 aspartate + 8 glutamate + 8 glutamine + 5 glycine + 104 H+ + isoleucine + 15 leucine + 6 lysine + 3 methionine + 4 phenylalanine + 100 Pi + 5 proline + 9 serine + 10 threonine + tryptophan + 5 tyrosine + 7 valine in the cytosol. MAR05269, no gene assigned. Closed in the default model.
- apoC3 + 98 ATP + 196 H2O -> 98 ADP + 15 alanine + 4 arginine + 7 aspartate + 5 glutamate + 6 glutamine + 3 glycine + 100 H+ + histidine + 11 leucine + 6 lysine + 3 methionine + 4 phenylalanine + 98 Pi + 3 proline + 12 serine + 5 threonine + 3 tryptophan + 2 tyrosine + 9 valine in the cytosol. MAR05270, no gene assigned. Closed in the default model.
- 2673 ATP + fibrinogen + 5346 H2O -> 2673 ADP + 134 alanine + 134 arginine + 138 asparagine + 176 aspartate + 48 cysteine + 186 glutamate + 110 glutamine + 262 glycine + 2747 H+ + 62 histidine + 104 isoleucine + 166 leucine + 154 lysine + 48 methionine + 98 phenylalanine + 2673 Pi + 114 proline + 278 serine + 182 threonine + 60 tryptophan + 98 tyrosine + 122 valine in the cytosol. MAR05271, no gene assigned. Closed in the default model.
- 2673 ATP + fibrinogen + 5346 H2O -> 2673 ADP + 134 alanine + 134 arginine + 138 asparagine + 176 aspartate + 48 cysteine + 186 glutamate + 110 glutamine + 262 glycine + 2747 H+ + 62 histidine + 104 isoleucine + 166 leucine + 154 lysine + 48 methionine + 98 phenylalanine + 2673 Pi + 114 proline + 278 serine + 182 threonine + 60 tryptophan + 98 tyrosine + 122 valine in the lysosome. MAR05272, encoded by CTSA or CTSG or LGMN or CTSZ or CTSH or CTSC or CTSD or NAPSA or CTSL or CTSV or CTSK or CTSS or CTSB or TPP1 or CTSW or CTSF or CTSE or CTSO. Closed in the default model.
- 405 ATP + 810 H2O + haptoglobin -> 405 ADP + 30 alanine + 9 arginine + 21 asparagine + 25 aspartate + 12 cysteine + 25 glutamate + 17 glutamine + 31 glycine + 411 H+ + 13 histidine + 18 isoleucine + 31 leucine + 35 lysine + 5 methionine + 8 phenylalanine + 405 Pi + 21 proline + 18 serine + 22 threonine + 8 tryptophan + 21 tyrosine + 36 valine in the cytosol. MAR05273, no gene assigned. Closed in the default model.
- 405 ATP + 810 H2O + haptoglobin -> 405 ADP + 30 alanine + 9 arginine + 21 asparagine + 25 aspartate + 12 cysteine + 25 glutamate + 17 glutamine + 31 glycine + 411 H+ + 13 histidine + 18 isoleucine + 31 leucine + 35 lysine + 5 methionine + 8 phenylalanine + 405 Pi + 21 proline + 18 serine + 22 threonine + 8 tryptophan + 21 tyrosine + 36 valine in the lysosome. MAR05274, encoded by CTSA or CTSG or LGMN or CTSZ or CTSH or CTSC or CTSD or NAPSA or CTSL or CTSV or CTSK or CTSS or CTSB or TPP1 or CTSW or CTSF or CTSE or CTSO. Closed in the default model.
- 809 ATP + 1618 H2O + plasminogen -> 809 ADP + 37 alanine + 42 arginine + 40 asparagine + 36 aspartate + 48 cysteine + 56 glutamate + 31 glutamine + 62 glycine + 810 H+ + 24 histidine + 22 isoleucine + 48 leucine + 49 lysine + 11 methionine + 21 phenylalanine + 809 Pi + 69 proline + 56 serine + 61 threonine + 19 tryptophan + 30 tyrosine + 48 valine in the cytosol. MAR05275, no gene assigned. Closed in the default model.
- 809 ATP + 1618 H2O + plasminogen -> 809 ADP + 37 alanine + 42 arginine + 40 asparagine + 36 aspartate + 48 cysteine + 56 glutamate + 31 glutamine + 62 glycine + 810 H+ + 24 histidine + 22 isoleucine + 48 leucine + 49 lysine + 11 methionine + 21 phenylalanine + 809 Pi + 69 proline + 56 serine + 61 threonine + 19 tryptophan + 30 tyrosine + 48 valine in the lysosome. MAR05276, encoded by CTSA or CTSG or LGMN or CTSZ or CTSH or CTSC or CTSD or NAPSA or CTSL or CTSV or CTSK or CTSS or CTSB or TPP1 or CTSW or CTSF or CTSE or CTSO. Closed in the default model.
- 621 ATP + 1242 H2O + prothrombin -> 621 ADP + 42 alanine + 44 arginine + 25 asparagine + 35 aspartate + 26 cysteine + 51 glutamate + 26 glutamine + 49 glycine + 634 H+ + 13 histidine + 22 isoleucine + 51 leucine + 29 lysine + 9 methionine + 21 phenylalanine + 621 Pi + 33 proline + 38 serine + 36 threonine + 14 tryptophan + 21 tyrosine + 37 valine in the cytosol. MAR05277, no gene assigned. Closed in the default model.
- 621 ATP + 1242 H2O + prothrombin -> 621 ADP + 42 alanine + 44 arginine + 25 asparagine + 35 aspartate + 26 cysteine + 51 glutamate + 26 glutamine + 49 glycine + 634 H+ + 13 histidine + 22 isoleucine + 51 leucine + 29 lysine + 9 methionine + 21 phenylalanine + 621 Pi + 33 proline + 38 serine + 36 threonine + 14 tryptophan + 21 tyrosine + 37 valine in the lysosome. MAR05278, encoded by CTSA or CTSG or LGMN or CTSZ or CTSH or CTSC or CTSD or NAPSA or CTSL or CTSV or CTSK or CTSS or CTSB or TPP1 or CTSW or CTSF or CTSE or CTSO. Closed in the default model.
- MAM00186c + 697 ATP + 1394 H2O -> 697 ADP + 61 alanine + 27 arginine + 34 asparagine + 45 aspartate + 40 cysteine + 42 glutamate + 17 glutamine + 52 glycine + 699 H+ + 19 histidine + 15 isoleucine + 65 leucine + 58 lysine + 10 methionine + 28 phenylalanine + 697 Pi + 32 proline + 41 serine + 30 threonine + 8 tryptophan + 26 tyrosine + 48 valine in the cytosol. MAR05279, no gene assigned. Closed in the default model.
- MAM00186l + 697 ATP + 1394 H2O -> 697 ADP + 61 alanine + 27 arginine + 34 asparagine + 45 aspartate + 40 cysteine + 42 glutamate + 17 glutamine + 52 glycine + 699 H+ + 19 histidine + 15 isoleucine + 65 leucine + 58 lysine + 10 methionine + 28 phenylalanine + 697 Pi + 32 proline + 41 serine + 30 threonine + 8 tryptophan + 26 tyrosine + 48 valine in the lysosome. MAR05280, encoded by CTSA or CTSG or LGMN or CTSZ or CTSH or CTSC or CTSD or NAPSA or CTSL or CTSV or CTSK or CTSS or CTSB or TPP1 or CTSW or CTSF or CTSE or CTSO. Closed in the default model.
- apoE + 316 ATP + 632 H2O -> 316 ADP + 39 alanine + 34 arginine + asparagine + 11 aspartate + 2 cysteine + 40 glutamate + 32 glutamine + 18 glycine + 320 H+ + 2 histidine + 2 isoleucine + 41 leucine + 13 lysine + 8 methionine + 4 phenylalanine + 316 Pi + 8 proline + 14 serine + 12 threonine + 8 tryptophan + 4 tyrosine + 24 valine in the cytosol. MAR05281, no gene assigned. Closed in the default model.
- apoE + 316 ATP + 632 H2O -> 316 ADP + 39 alanine + 34 arginine + asparagine + 11 aspartate + 2 cysteine + 40 glutamate + 32 glutamine + 18 glycine + 320 H+ + 2 histidine + 2 isoleucine + 41 leucine + 13 lysine + 8 methionine + 4 phenylalanine + 316 Pi + 8 proline + 14 serine + 12 threonine + 8 tryptophan + 4 tyrosine + 24 valine in the lysosome. MAR05282, encoded by CTSA or CTSG or LGMN or CTSZ or CTSH or CTSC or CTSD or NAPSA or CTSL or CTSV or CTSK or CTSS or CTSB or TPP1 or CTSW or CTSF or CTSE or CTSO.
- apoA1 + 266 ATP + 532 H2O -> 266 ADP + 23 alanine + 17 arginine + 5 asparagine + 16 aspartate + 30 glutamate + 19 glutamine + 11 glycine + 273 H+ + 6 histidine + 41 leucine + 22 lysine + 4 methionine + 8 phenylalanine + 266 Pi + 10 proline + 16 serine + 12 threonine + 5 tryptophan + 7 tyrosine + 15 valine in the cytosol. MAR05283, no gene assigned. Closed in the default model.
- apoA1 + 266 ATP + 532 H2O -> 266 ADP + 23 alanine + 17 arginine + 5 asparagine + 16 aspartate + 30 glutamate + 19 glutamine + 11 glycine + 273 H+ + 6 histidine + 41 leucine + 22 lysine + 4 methionine + 8 phenylalanine + 266 Pi + 10 proline + 16 serine + 12 threonine + 5 tryptophan + 7 tyrosine + 15 valine in the lysosome. MAR05284, encoded by CTSA or CTSG or LGMN or CTSZ or CTSH or CTSC or CTSD or NAPSA or CTSL or CTSV or CTSK or CTSS or CTSB or TPP1 or CTSW or CTSF or CTSE or CTSO. Closed in the default model.
- 284 ATP + 568 H2O + STAR -> 284 ADP + 21 alanine + 20 arginine + 11 asparagine + 10 aspartate + 5 cysteine + 22 glutamate + 17 glutamine + 21 glycine + 277 H+ + 6 histidine + 10 isoleucine + 31 leucine + 19 lysine + 12 methionine + 6 phenylalanine + 284 Pi + 12 proline + 20 serine + 12 threonine + 5 tryptophan + 4 tyrosine + 21 valine in the lysosome. MAR05285, encoded by CTSA or CTSG or LGMN or CTSZ or CTSH or CTSC or CTSD or NAPSA or CTSL or CTSV or CTSK or CTSS or CTSB or TPP1 or CTSW or CTSF or CTSE or CTSO. Closed in the default model.
- 192 ATP + GM2A + 384 H2O -> 192 ADP + 10 alanine + 4 arginine + 3 asparagine + 9 aspartate + 8 cysteine + 11 glutamate + 4 glutamine + 13 glycine + 197 H+ + 3 histidine + 12 isoleucine + 28 leucine + 11 lysine + 4 methionine + 5 phenylalanine + 192 Pi + 19 proline + 20 serine + 10 threonine + 3 tryptophan + 4 tyrosine + 12 valine in the lysosome. MAR05286, encoded by CTSA or CTSG or LGMN or CTSZ or CTSH or CTSC or CTSD or NAPSA or CTSL or CTSV or CTSK or CTSS or CTSB or TPP1 or CTSW or CTSF or CTSE or CTSO. Closed in the default model.
- apocytochrome-C + 324 ATP + 648 H2O -> 324 ADP + 38 alanine + 23 arginine + 5 asparagine + 14 aspartate + 6 cysteine + 15 glutamate + 7 glutamine + 28 glycine + 316 H+ + 10 histidine + 6 isoleucine + 37 leucine + 14 lysine + 14 methionine + 10 phenylalanine + 324 Pi + 26 proline + 25 serine + 10 threonine + 3 tryptophan + 14 tyrosine + 20 valine in the lysosome. MAR05287, encoded by CTSA or CTSG or LGMN or CTSZ or CTSH or CTSC or CTSD or NAPSA or CTSL or CTSV or CTSK or CTSS or CTSB or TPP1 or CTSW or CTSF or CTSE or CTSO. Closed in the default model.
- 349 ATP + glycogenin + 698 H2O -> 349 ADP + 22 alanine + 12 arginine + 12 asparagine + 26 aspartate + 6 cysteine + 15 glutamate + 14 glutamine + 18 glycine + 360 H+ + 9 histidine + 12 isoleucine + 39 leucine + 18 lysine + 8 methionine + 20 phenylalanine + 349 Pi + 15 proline + 31 serine + 25 threonine + 7 tryptophan + 13 tyrosine + 28 valine in the cytosol. MAR05288 (EC 4.2.1.134), encoded by HACD1 or HACD2. PMID 10395894, 10721716, 15489334, 8602861, 8661012.
- apoB48 + 4562 ATP + 9124 H2O -> 4562 ADP + 276 alanine + 150 arginine + 245 asparagine + 234 aspartate + 24 cysteine + 297 glutamate + 231 glutamine + 207 glycine + 4587 H+ + 114 histidine + 287 isoleucine + 536 leucine + 356 lysine + 79 methionine + 224 phenylalanine + 4562 Pi + 171 proline + 393 serine + 299 threonine + 37 tryptophan + 153 tyrosine + 250 valine in the lysosome. MAR05290, encoded by CTSA or CTSG or LGMN or CTSZ or CTSH or CTSC or CTSD or NAPSA or CTSL or CTSV or CTSK or CTSS or CTSB or TPP1 or CTSW or CTSF or CTSE or CTSO.
- 474 ATP + 948 H2O + LPL -> 474 ADP + 34 alanine + 22 arginine + 20 asparagine + 22 aspartate + 10 cysteine + 31 glutamate + 13 glutamine + 32 glycine + 470 H+ + 16 histidine + 25 isoleucine + 38 leucine + 35 lysine + 7 methionine + 21 phenylalanine + 474 Pi + 20 proline + 43 serine + 25 threonine + 9 tryptophan + 17 tyrosine + 35 valine in the lysosome. MAR05291, no gene assigned. Closed in the default model.
- 104 ATP + 208 H2O + thioredoxin -> 104 ADP + 8 alanine + 3 asparagine + 7 aspartate + 5 cysteine + 10 glutamate + 5 glutamine + 5 glycine + 109 H+ + histidine + 4 isoleucine + 6 leucine + 12 lysine + 3 methionine + 9 phenylalanine + 104 Pi + 3 proline + 7 serine + 4 threonine + tryptophan + tyrosine + 11 valine in the cytosol. MAR09817, no gene assigned. Closed in the default model.
- 165 ATP + 330 H2O + mitothioredoxin -> 165 ADP + 11 alanine + 9 arginine + 4 asparagine + 12 aspartate + 3 cysteine + 6 glutamate + 10 glutamine + 10 glycine + 163 H+ + 3 histidine + 9 isoleucine + 15 leucine + 11 lysine + 4 methionine + 6 phenylalanine + 165 Pi + 12 proline + 8 serine + 12 threonine + 2 tryptophan + 2 tyrosine + 17 valine in the cytosol. MAR09818, no gene assigned. Closed in the default model.

Genes: ALB, CTSA, CTSG, LGMN, CTSZ, CTSH, CTSC, CTSD, NAPSA, CTSL, CTSV, CTSK, CTSS, CTSB, TPP1, CTSW, CTSF, CTSE, CTSO, HACD1, HACD2